One subsystem of 525245.3 (emmamglass/ProbioticsAndWomensHealth), a genome-scale metabolic model of Gleimia coleocanis DSM 15436: 7 reactions and 11 genes.
The model file names no subsystems; reactions are grouped by the subsystem or pathway that their identifiers have in BiGG, VMH, KEGG or MetaCyc, so a group may be only a fragment of its pathway.
Identifiers like avc:NCTC10951_01946 are KEGG genes, often of other species, which seem to stand in for this genome's matching genes.

reaction | equation | compartment | EC | gene rule | PMID
Undecaprenyl-diphosphate phosphohydrolase | Bactoprenyl diphosphate + H2O => Undecaprenylphosphate + Phosphate + 2 H+ | cytosol | 3.6.1.27 | avc:NCTC10951_01946 or avu:BK816_03940 or rep:IE4803_PA00092 | -
Udpmurac(Oyl-L-Ala-D-Gamma-Glu-L-Lys-D-Ala-D-Ala):Undecaprenyl-Phosphate Phospho-N-Acetylmuramoyl-Pentapeptide-Transferase | UDPMurAc(oyl-L-Ala-D-gamma-Glu-L-Lys-D-Ala-D-Ala) + Undecaprenylphosphate <=> MurAc(oyl-L-Ala-D-gamma-Glu-L-Lys-D-Ala-D-Ala)-diphospho- undecaprenol + UMP | cytosol | 2.7.8.13 | avu:BK816_05680 | -
Udp-N-Acetylmuramoyl-L-Alanyl-Gamma-D-Glutamyl-Meso-2,6-Diaminopimeloyl-D-Alanyl-D-Alanine:Undecaprenyl-Phosphate Phospho-N-Acetylmuramoyl-Pentapeptide-Transferase | Undecaprenylphosphate + UDP-N-acetylmuramoyl-L-alanyl-D-glutamyl-6-carboxy-L-lysyl-D-alanyl- D-alanine <=> UMP + Undecaprenyl-diphospho-N-acetylmuramoyl-L-alanyl-D-glutamyl-meso-2-6-diaminopimeloyl-D-alanyl-D-alanine | cytosol | 2.7.8.13 | avu:BK816_05680 | -
Udp-N-Acetyl-D-Glucosamine:Undecaprenyl-Diphospho-N-Acetylmuramoyl-L-Alanyl-Gamma-D-Glutamyl-Meso-2,6-Diaminopimeloyl-D-Alanyl-D-Alanine 4-Beta-N-Acetylglucosaminlytransferase | Undecaprenyl-diphospho-N-acetylmuramoyl-L-alanyl-D-glutamyl-meso-2-6-diaminopimeloyl-D-alanyl-D-alanine + UDP-N-acetylglucosamine <=> Undecaprenyl-diphospho-N-acetylmuramoyl--N-acetylglucosamine-L-ala-D-glu-meso-2-6-diaminopimeloyl-D-ala-D-ala + UDP | cytosol | 2.4.1.227 | avu:BK816_05665 or lxy:O159_16300 | -
Udp-N-Acetyl-D-Glucosamine:N-Acetyl-Alpha-D-Muramyl(Oyl-L-Ala-Gamma-D-Glu-L-Lys-D-Ala-D-Ala)-Diphosphoundecaprenol 4-Beta-N-Acetylglucosaminlytransferase | MurAc(oyl-L-Ala-D-gamma-Glu-L-Lys-D-Ala-D-Ala)-diphospho- undecaprenol + UDP-N-acetylglucosamine <=> Undecaprenyl-diphospho-N-acetylmuramoyl-(N-acetylglucosamine)-L-alanyl-gamma-D-glutamyl-L-lysyl-D-alanyl-D-alanine + UDP | cytosol | 2.4.1.227 | avu:BK816_05665 or lxy:O159_16300 | -
Udp-N-Acetylmuramoyl-L-Alanyl-D-Glutamate:L-Lysine Gamma-Ligase (Adp-Forming) | ATP + L-Lysine + UDP-N-acetylmuramoyl-L-alanyl-D-glutamate => UDP-N-acetylmuramoyl-L-alanyl-D-glutamyl-L-lysine + ADP + Phosphate + H+ | cytosol | 6.3.2.7 | auh:AWM75_06455 | -
Udp-N-Acetylmuramoyl-L-Alanyl-D-Glutamyl-L-Lysine:Alanyl-D-Alanine Ligase (Adp-Forming) | UDP-N-acetylmuramoyl-L-alanyl-D-glutamyl-L-lysine + ATP + Ala-Ala <=> UDP-N-acetylmuramoyl-L-alanyl-D-glutamyl-L-lysyl-D-alanyl-D-alanine + ADP + Phosphate + H+ | cytosol | 6.3.2.10 | hmo:HM1_1592 or dsf:UWK_01734 or soo:FBF35_06560 or net:Neut_0907 | -

Subsystem: Peptidoglycan biosynthesis